Other Amino Acid Metabolism in Roseobacter litoralis
Subsystem of Roseobacter-litoralis-strain-B14 (27410/27410-2020-group-project-group11_-roseobacter), a genome-scale metabolic model of Roseobacter litoralis. It holds 3 reactions and 5 genes.
The model file names no subsystems; reactions are grouped by the subsystem or pathway that their identifiers have in BiGG, VMH, KEGG or MetaCyc, so a group may be only a fragment of its pathway.

1. Choline dehydrogenase (CHOLD), EC 1.1.1.1
   Choline + NAD+ → Betaine aldehyde + H+ + NADH  (cytosol)
   Genes: WP_187429283.1 or WP_187430907.1 or WP_187432138.1

2. G glutamyltransferase (GTMLT), EC 2.3.2.2
   L-Alanine + Reduced glutathione → Cys-Gly + 5 L Glutamyl L alanine  (cytosol)
   Genes: WP_187431108.1 and WP_187432274.1

3. NH4OH dissociation (NH4OHDs)
   H+ + Ammonium hydroxide ⇌ H2O + Ammonium  (cytosol)